# Streptomycin biosynthesis - Psychrobacter sp. P11G5
KEGG pathway psyg00521
Organism: Psychrobacter sp. P11G5 (Prokaryotes > Bacteria > other Gammaproteobacteria > Psychrobacter)
Genes are placed on KEGG's reference pathway by orthology. The organism may not use every step.
Class: Metabolism > Biosynthesis of other secondary metabolites

## Reactions
D-Glucose 1-phosphate <=> D-Glucose 6-phosphate (R08639, EC 5.4.2.2). Catalysed by phosphomannomutase / phosphoglucomutase: AK825_03355.
1D-myo-Inositol 3-phosphate => myo-Inositol. 1D-myo-Inositol 3-phosphate + H2O <=> myo-Inositol + Orthophosphate (R01187, EC 3.1.3.25). Catalysed by myo-inositol-1(or 4)-monophosphatase: AK825_01455.
